Alanine, aspartate and glutamate metabolism in Gardnerella vaginalis
Subsystem of 2702.151 (emmamglass/Gardnerella_Pangenome), a genome-scale metabolic model of Gardnerella vaginalis. It holds 12 reactions and 17 genes.
The model file names no subsystems; reactions are grouped by the subsystem or pathway that their identifiers have in BiGG, VMH, KEGG or MetaCyc, so a group may be only a fragment of its pathway.
Gene identifiers with a prefix, such as gva:HMPREF0424_1220, appear to be sequence matches in KEGG and can belong to other species.

- 2-Oxoglutarate + L-Aspartate ⇌ Oxaloacetate + L-Glutamate in the cytosol. 2-oxoglutarate-glutamate aminotransferase (EC 2.6.1.1), encoded by gva:HMPREF0424_1220.
- NADP + 2 L-Glutamate ⇌ NADPH + 2-Oxoglutarate + L-Glutamine + H+ in the cytosol. GOGAT (EC 1.4.1.13), encoded by dms:E8L03_11935 or mcg:GL4_3123.
- H2O + NADP + L-Glutamate ⇌ NADPH + NH3 + 2-Oxoglutarate + H+ in the cytosol. Glutamate Dehydrogenase 2 (EC 1.4.1.3, 1.4.1.4), encoded by dms:E8L03_11935 or mcg:GL4_3123.
- 2-Oxoglutarate + L-Alanine ⇌ Pyruvate + L-Glutamate in the cytosol. ALT (EC 2.6.1.2), encoded by gva:HMPREF0424_0819 or gva:HMPREF0424_1311.
- L-Glutamine + D-fructose-6-phosphate ⇌ D-Glucosamine phosphate + L-Glutamate in the cytosol. Glucosamine--Fructose-6-Phosphate Aminotransferase (Isomerizing) (EC 2.6.1.16), encoded by gva:HMPREF0424_1065.
- ATP + NH3 + L-Glutamate → ADP + Phosphate + L-Glutamine + H+ in the cytosol. Glutamate-Ammonia Ligase (EC 6.3.1.2), encoded by gva:HMPREF0424_1140 or gva:HMPREF0424_1112.
- H2O + L-Glutamine → NH3 + L-Glutamate in the cytosol. GLUN (EC 3.5.1.2, 3.5.1.38, 6.3.5.4), encoded by gva:HMPREF0424_0917 or haxi:HAALTHF_04080n or gva:HMPREF0424_0918.
- H2O + ATP + L-Aspartate + L-Glutamine → PPi + AMP + L-Glutamate + 2 H+ + L-Asparagine in the cytosol. AS (EC 6.3.5.4), encoded by gva:HMPREF0424_0474.
- L-Asparagine + H2O → NH3 + L-Aspartate in the cytosol. ASNN (EC 3.5.1.1, 3.5.1.38), encoded by frc:KX01_641.
- L-Aspartate ⇌ D-Aspartate in the cytosol. Aspartate Racemase (EC 5.1.1.13), encoded by gva:HMPREF0424_0465.
- Citrulline + ATP + L-Aspartate → PPi + AMP + 2 H+ + L-Argininosuccinate in the cytosol. ARGSS (EC 6.3.4.5), encoded by gva:HMPREF0424_0674.
- L-Argininosuccinate ⇌ L-Arginine + Fumarate in the cytosol. 2-(Nomega-L-arginino)succinate arginine-lyase (fumarate-forming) (EC 4.3.2.1), encoded by cbol:CGC65_22565 or gva:HMPREF0424_0675.

Genes: gva:HMPREF0424_1220, gva:HMPREF0424_0917, haxi:HAALTHF_04080n, gva:HMPREF0424_0918, dms:E8L03_11935, mcg:GL4_3123, cbol:CGC65_22565, gva:HMPREF0424_0675, frc:KX01_641, gva:HMPREF0424_1065, gva:HMPREF0424_0465, gva:HMPREF0424_0819, gva:HMPREF0424_1311, gva:HMPREF0424_1140, gva:HMPREF0424_1112, gva:HMPREF0424_0674, gva:HMPREF0424_0474